One subsystem of SRR9221901.asm1 (Gibbons-Lab/2021_microbiome_course_data), a genome-scale metabolic model of an organism or community that the file does not name: 42 reactions and 44 genes.
The model file names no subsystems; reactions are grouped by the subsystem or pathway that their identifiers have in BiGG, VMH, KEGG or MetaCyc, so a group may be only a fragment of its pathway.

- Calcium [cytosol] + Sodium [periplasm] <=> Calcium [periplasm] + Sodium [cytosol]. Calcium / sodium antiporter (1:1), encoded by k141_150_79.
- Chloride [periplasm] => Chloride [cytosol]. Chloride ion transport in via diffusion (periplasm), no gene assigned.
- ATP [cytosol] + Copper [cytosol] + H2O [cytosol] => ADP [cytosol] + Copper [periplasm] + H+ [cytosol] + Phosphate [cytosol]. Copper (Cu+2) ABC transporter (periplasm) (EC 3.6.3.4), encoded by k141_36_17 or k141_70_319.
- Hydrogen cyanide + Thiosulfate => H+ + Sulfite + Thiocyanate in the periplasm. Cyanide sulfurtransferase (periplasmic) (EC 2.8.1.1), encoded by k141_95_13.
- ATP [cytosol] + Fe2+ [periplasm] + H2O [cytosol] => ADP [cytosol] + Fe2+ [cytosol] + H+ [cytosol] + Phosphate [cytosol]. Iron (II) transport via ABC system (periplasm), encoded by k141_128_8 or k141_153_48 or k141_165_92.
- ATP [cytosol] + Fe(III)dicitrate [periplasm] + H2O [cytosol] => ADP [cytosol] + 2 Citrate [cytosol] + Iron (Fe3+) [cytosol] + H+ [cytosol] + Phosphate [cytosol]. Iron transport from ferric-dicitrate via ABC system (periplasm), encoded by k141_132_80 or (k141_132_80 and k141_70_264) or (k141_25_6 and k141_70_264) or (k141_132_79 and k141_132_80 and k141_132_81) or (k141_132_79 and k141_132_80 and k141_132_82).
- ATP [cytosol] + Fe-enterobactin [periplasm] + H2O [cytosol] => ADP [cytosol] + Fe-enterobactin [cytosol] + H+ [cytosol] + Phosphate [cytosol]. Fe-enterobactin transport via ABC system (periplasm) (EC 3.6.3.34), encoded by (k141_132_80 and k141_132_81 and k141_70_264) or (k141_132_81 and k141_70_263 and k141_70_264).
- FADH2 + 2 Fe-enterobactin => 2 Enterochelin + FAD + 2 Fe2+ + 2 H+ in the cytosol. Fe-enterobactin reduction (Fe(III)-unloading), no gene assigned.
- Enterochelin [periplasm] + H+ [periplasm] => Enterochelin [extracellular space] + H+ [cytosol]. Enterochelin transport (secretion periplasm), no gene assigned.
- 4 Fe2+ + 4 H+ + O2 => 4 Iron (Fe3+) + 2 H2O in the periplasm. Ferroxidase (EC 1.16.3.1), no gene assigned.
- ATP [cytosol] + Iron (Fe3+) [periplasm] + H2O [cytosol] => ADP [cytosol] + Iron (Fe3+) [cytosol] + H+ [cytosol] + Phosphate [cytosol]. Iron (III) transport via ABC system (periplasm to cytoplasm) (EC 3.6.3.30), encoded by k141_70_210.
- Hydrogen sulfide + 2 O2 => 2 H+ + Sulfate in the cytosol. Hydrogen sulfide oxidation, spontaneous (no gene).
- ATP [cytosol] + H2O [cytosol] + Mercury charged 2 [cytosol] => ADP [cytosol] + H+ [cytosol] + Mercury charged 2 [periplasm] + Phosphate [cytosol]. Mercury (Hg+2) ABC transporter (periplasm), encoded by k141_36_17.
- Magnesium [periplasm] => Magnesium [cytosol]. Magnesium (+2) transport in via diffusion, encoded by k141_128_23.
- ATP [cytosol] + H2O [cytosol] + Magnesium [periplasm] => ADP [cytosol] + H+ [cytosol] + Magnesium [cytosol] + Phosphate [cytosol]. Magnesium (Mg+2) ABC transporter (ubtake, periplasm) (EC 3.6.3.2), encoded by k141_128_23 or k141_51_156.
- ATP [cytosol] + H2O [cytosol] + Manganese [periplasm] => ADP [cytosol] + H+ [cytosol] + Manganese [cytosol] + Phosphate [cytosol]. Manganese Mn2 transport via ABC system periplasm (EC 3.6.3.35), encoded by k141_150_7 or k141_165_92.
- H+ [periplasm] + Sodium [cytosol] => H+ [cytosol] + Sodium [periplasm]. Sodium transport out via proton antiport (cytoplasm to periplasm), encoded by k141_25_41.
- Ammonium [periplasm] <=> Ammonium [cytosol]. Ammonia reversible transport (periplasm), encoded by k141_64_62 (can also be spontaneous).
- O2 [periplasm] <=> O2 [cytosol]. O2 transport via diffusion (periplasm), spontaneous (no gene).
- Phosphate [cytosol] => Phosphate [periplasm]. Phosphate export via facillated diffusion (periplasm), encoded by k141_116_8.
- ATP [cytosol] + H2O [cytosol] + Phosphate [periplasm] => ADP [cytosol] + H+ [cytosol] + 2 Phosphate [cytosol]. Phosphate transport via ABC system (uptake, periplasm) (EC 3.6.3.27), encoded by (k141_64_50 and k141_64_52) or (k141_64_50 and k141_64_51 and k141_64_52).
- ATP [cytosol] + H2O [cytosol] + Salmochelin-S4-Fe-III [periplasm] => ADP [cytosol] + H+ [cytosol] + Phosphate [cytosol] + Salmochelin-S4-Fe-III [cytosol]. Salmochelin S4 Fe III transport via ABC system periplasm, encoded by (k141_132_80 and k141_132_81 and k141_70_264) or (k141_132_81 and k141_70_263 and k141_70_264).
- FADH2 + 2 Salmochelin-S4-Fe-III => FAD + 2 Fe2+ + 4 H+ + 2 Salmochelin-S4 in the cytosol. Salmochelin S4 Fe III reduction Fe III unloading, no gene assigned.
- H+ [periplasm] + Salmochelin-S4 [periplasm] => H+ [cytosol] + Salmochelin-S4 [extracellular space]. Salmochelin S4 transport secretion periplasm, no gene assigned.
- Selenite [extracellular space] <=> Selenite [cytosol]. Selenite transport via diffusion, cytosol, no gene assigned.
- ATP [cytosol] + H2O [cytosol] + Selenate [periplasm] => ADP [cytosol] + H+ [cytosol] + Phosphate [cytosol] + Selenate [cytosol]. Selenatenate transport via ABC system (periplasm), encoded by k141_156_45 or k141_50_18 or k141_70_268 or (k141_156_45 and k141_20_52) or (k141_183_30 and k141_20_52 and k141_70_216).
- Menaquinol 8 + Selenate => H2O + Menaquinone 8 + Selenite in the cytosol. Selenate reductase, encoded by k141_70_421.
- 2 H+ [periplasm] + Selenate [periplasm] => 2 H+ [cytosol] + Selenate [cytosol]. Selenate transport via proton symport (periplasm), encoded by (k141_183_30 and k141_20_52) or (k141_183_30 and k141_20_52 and k141_70_216) or (k141_20_52 and k141_55_14 and k141_70_216).
- ATP [cytosol] + H2O [cytosol] + Selenite [periplasm] => ADP [cytosol] + H+ [cytosol] + Phosphate [cytosol] + Selenite [cytosol]. Selenite ABC transporter (periplasm), encoded by k141_183_30 and k141_20_52 and k141_70_216.
- H+ [periplasm] + Selenite [periplasm] => H+ [cytosol] + Selenite [cytosol]. Selenite transport via proton symport (periplasm), encoded by (k141_183_30 and k141_20_52) or (k141_183_30 and k141_20_52 and k141_70_216) or (k141_20_52 and k141_55_14 and k141_70_216).
- ATP [cytosol] + H2O [cytosol] + Sulfate [periplasm] => ADP [cytosol] + H+ [cytosol] + Phosphate [cytosol] + Sulfate [cytosol]. Sulfate transport via ABC system (periplasm) (EC 3.6.3.25), encoded by k141_18_12 or k141_20_51 or k141_20_52 or (k141_150_83 and k141_20_52) or (k141_156_45 and k141_20_52) or (k141_183_30 and k141_20_52) or (k141_183_30 and k141_70_216) or (k141_183_30 and k141_20_52 and k141_70_216) or (k141_20_52 and k141_55_14 and k141_70_216).
- ATP [cytosol] + H2O [cytosol] + Thiosulfate [periplasm] => ADP [cytosol] + H+ [cytosol] + Phosphate [cytosol] + Thiosulfate [cytosol]. Thiosulfate transport via ABC system (periplasm) (EC 3.6.3.25), encoded by k141_18_12 or (k141_150_83 and k141_20_52) or (k141_156_45 and k141_20_52) or (k141_183_30 and k141_20_52) or (k141_183_30 and k141_70_216) or (k141_183_30 and k141_20_52 and k141_70_216) or (k141_20_52 and k141_55_14 and k141_70_216).
- ATP [cytosol] + Cadmium [cytosol] + H2O [cytosol] => ADP [cytosol] + Cadmium [periplasm] + H+ [cytosol] + Phosphate [cytosol]. Cadmium (Cd+2) ABC transporter (periplasm) (EC 3.6.3.3, 3.6.3.46), encoded by k141_36_17 or k141_98_31.
- Cadmium [periplasm] => Cadmium [cytosol]. Cadmium (+2) transport in via permease (no H+), no gene assigned.
- ATP [cytosol] + Co2+ [cytosol] + H2O [cytosol] => ADP [cytosol] + Co2+ [periplasm] + H+ [cytosol] + Phosphate [cytosol]. Cobalt (Co+2) ABC transporter (periplasm), encoded by k141_36_17 or (k141_40_24 and k141_40_25 and k141_40_26).
- ATP [cytosol] + Co2+ [periplasm] + H2O [cytosol] => ADP [cytosol] + Co2+ [cytosol] + H+ [cytosol] + Phosphate [cytosol]. Cobalt II transport via ABC system periplasm I, encoded by k141_40_25 or k141_40_26 or (k141_40_24 and k141_40_25 and k141_40_26).
- H+ [periplasm] + Potassium [periplasm] => H+ [cytosol] + Potassium [cytosol]. Potassium transport in via proton symport (periplasm), encoded by k141_20_80 or k141_4_27 or k141_51_37 or (k141_51_36 and k141_51_37).
- H+ [periplasm] + Potassium [cytosol] => H+ [cytosol] + Potassium [periplasm]. Potassium transport out via proton antiport (periplasm), encoded by k141_25_41.
- ATP [cytosol] + H2O [cytosol] + Nickel [cytosol] => ADP [cytosol] + H+ [cytosol] + Nickel [periplasm] + Phosphate [cytosol]. Nickle (Ni+2) ABC transporter (periplasm) (EC 3.6.3.24), encoded by k141_36_17.
- ATP [cytosol] + H2O [cytosol] + Nickel [periplasm] => ADP [cytosol] + H+ [cytosol] + Nickel [cytosol] + Phosphate [cytosol]. Nickel transport via ABC system (uptake, periplasm) (EC 3.6.3.24), encoded by k141_40_26 or k141_51_119 or k141_51_156 or (k141_40_24 and k141_40_25 and k141_40_26).
- ATP [cytosol] + H2O [cytosol] + Zinc [cytosol] => ADP [cytosol] + H+ [cytosol] + Phosphate [cytosol] + Zinc [periplasm]. Zinc (Zn+2) ABC transporter, efflux (periplasm) (EC 3.6.3.5), encoded by k141_36_17 or k141_98_31.
- ATP [cytosol] + H2O [cytosol] + Zinc [periplasm] => ADP [cytosol] + H+ [cytosol] + Phosphate [cytosol] + Zinc [cytosol]. Zinc (Zn+2) transport via ABC system (periplasm) (EC 3.6.3.5), encoded by k141_150_7 or k141_25_6 or k141_70_210.

Genes: k141_150_79, k141_36_17, k141_98_31, k141_40_24, k141_40_25, k141_40_26, k141_70_319, k141_95_13, k141_128_8, k141_153_48, k141_165_92, k141_132_80, k141_70_264, k141_25_6, k141_132_79, k141_132_81, k141_132_82, k141_70_210, k141_70_263, k141_20_80, k141_4_27, k141_51_37, k141_51_36, k141_25_41, k141_128_23, k141_51_156, k141_150_7, k141_64_62, k141_51_119, k141_116_8, k141_64_50, k141_64_52, k141_64_51, k141_70_421, k141_156_45, k141_50_18, k141_70_268, k141_20_52, k141_183_30, k141_70_216, k141_55_14, k141_18_12, k141_20_51, k141_150_83

Subsystem: Inorganic Ion Transport and Metabolism